# Cardiolipin Biosynthesis CL(8:0/14:0/18:2(9Z,11Z)/23:0) (SMP0230250)

Organism: Homo sapiens
Category: Metabolite Pathway / Metabolic

## Summary
Cardiolipin (CL) is an important component of the inner mitochondrial membrane where it constitutes about 20% of the total lipid composition. It is essential for the optimal function of numerous enzymes that are involved in mitochondrial energy metabolism (Wikipedia). Cardiolipin biosynthesis occurs mainly in the mitochondria, but there also exists an alternative synthesis route for CDP-diacylglycerol that takes place in the endoplasmic reticulum. This second route may supplement this pathway. All membrane-localized enzymes are coloured dark green in the image. First, dihydroxyacetone phosphate (or glycerone phosphate) from glycolysis is used by the cytosolic enzyme glycerol-3-phosphate dehydrogenase [NAD(+)] to synthesize sn-glycerol 3-phosphate. Second, the mitochondrial outer membrane enzyme glycerol-3-phosphate acyltransferase esterifies an acyl-group to the sn-1 position of sn-glycerol 3-phosphate to form 1-acyl-sn-glycerol 3-phosphate (lysophosphatidic acid or LPA). Third, the enzyme 1-acyl-sn-glycerol-3-phosphate acyltransferase converts LPA into phosphatidic acid (PA or 1,2-diacyl-sn-glycerol 3-phosphate) by esterifying an acyl-group to the sn-2 position of the glycerol backbone. PA is then transferred to the inner mitochondrial membrane to continue cardiolipin synthesis. Fourth, magnesium-dependent phosphatidate cytidylyltransferase catalyzes the conversion of PA into CDP-diacylglycerol. Fifth, CDP-diacylglycerol--glycerol-3-phosphate 3-phosphatidyltransferase synthesizes phosphatidylglycerophosphate (PGP). Sixth, phosphatidylglycerophosphatase and protein-tyrosine phosphatase dephosphorylates PGP to form phosphatidylglycerol (PG). Last, cardiolipin synthase catalyzes the synthesis of cardiolipin by transferring a phosphatidyl group from a second CDP-diacylglycerol to PG. It requires a divalent metal cation cofactor.

## Reactions among these elements
1. Dihydroxyacetone phosphate + NADH => Glycerol 3-phosphate + NAD; catalyst: Glycerol-3-phosphate dehydrogenase [NAD(+)], cytoplasmic (GPD1)
2. Octanoyl-CoA + Glycerol 3-phosphate => Coenzyme A + LysoPA(8:0/0:0); catalyst: Glycerol-3-phosphate acyltransferase (GPAM)
3. LysoPA(8:0/0:0) + Tetradecanoyl-CoA  => Coenzyme A + PA(8:0/14:0); catalyst: 1-Acyl-sn-glycerol-3-phosphate acyltransferase epsilon

## Proteins
Glycerol-3-phosphate dehydrogenase [NAD(+)], cytoplasmic (GPD1, P21695); 1-Acyl-sn-glycerol-3-phosphate acyltransferase epsilon (AGPAT5, Q9NUQ2); Phosphatidate cytidylyltransferase 2 (CDS2, O95674); CDP-diacylglycerol--glycerol-3-phosphate 3-phosphatidyltransferase, mitochondrial (PGS1, Q32NB8); Phosphatidylglycerophosphatase and protein-tyrosine phosphatase 1 (PTPMT1, Q8WUK0); Cardiolipin synthase (CRLS1, Q9UJA2); Glycerol-3-phosphate acyltransferase

## Genes in the diagram
GPAM

## Metabolites
Coenzyme A; Cytidine monophosphate; Cytidine triphosphate; Dihydroxyacetone phosphate; Glycerol 3-phosphate; Hydrogen Ion; LysoPA(8:0/0:0); NAD; NADH; Octanoyl-CoA; PA(8:0/14:0); PG(16:0/16:0); Phosphate; Pyrophosphate; Tetradecanoyl-CoA ; Water

## References
PMID 16678169, PMID 21173190, PMID 22409430, PMID 18238778, PMID 24549054, PMID 7772607, PMID 14702039, PMID 17974005